One subsystem of 100_or_mb1_mdr_rdr_dp_mb2_lib_bz_fix (JorgeAEP/JorgeEspejel_MasterThesis), a genome-scale metabolic model of an organism or community that the file does not name: 17 reactions and 16 genes.
The model file names no subsystems; reactions are grouped by the subsystem or pathway that their identifiers have in BiGG, VMH, KEGG or MetaCyc, so a group may be only a fragment of its pathway.

reaction | equation | compartment | EC | gene rule | PMID
Oxoglutarate dehydrogenase (dihydrolipoamide S-succinyltransferase) | Coenzyme A + S Succinyldihydrolipoamide -> Dihydrolipoamide + Succinyl-CoA | cytosol | 2.3.1.61 | DNMBOK_00757 | -
Succinyl-CoA synthetase (ADP-forming) | ATP + Coenzyme A + Succinate <-> ADP + Phosphate + Succinyl-CoA | cytosol | 6.2.1.5 | DNMBOK_03039 or (DNMBOK_01816 and DNMBOK_03039) | -
FRD | Flavin adenine dinucleotide reduced + Fumarate -> Flavin adenine dinucleotide oxidized + Succinate | cytosol | 1.3.5.1 | DNMBOK_00908 | -
Fumarate reductase | 2-Demethylmenaquinol 8 + Fumarate -> 2-Demethylmenaquinone 8 + Succinate | cytosol | 1.3.99.1 | DNMBOK_00908 | -
Fumarase | Fumarate + H2O <-> L-Malate | cytosol | 4.2.1.2 | DNMBOK_00410 or DNMBOK_04251 | -
Malate dehydrogenase | L-Malate + Nicotinamide adenine dinucleotide <-> H+ + Nicotinamide adenine dinucleotide - reduced + Oxaloacetate | cytosol | 1.1.1.299, 1.1.1.37 | DNMBOK_01910 | -
Citrate synthase | Acetyl-CoA + H2O + Oxaloacetate -> Citrate + Coenzyme A + H+ | cytosol | 2.3.3.1, 2.3.3.16, 2.3.3.3 | DNMBOK_05008 | -
Aconitate hydratase | Citrate <-> Isocitrate | cytosol | 4.2.1.3 | DNMBOK_01575 or DNMBOK_01576 | -
Aconitase (half-reaction B, Isocitrate hydro-lyase) | Cis-Aconitate + H2O <-> Isocitrate | cytosol | 4.2.1.3 | DNMBOK_01575 | -
Isocitrate dehydrogenase (NADP) | Isocitrate + Nicotinamide adenine dinucleotide phosphate <-> 2-Oxoglutarate + CO2 + Nicotinamide adenine dinucleotide phosphate - reduced | cytosol | 1.1.1.42 | DNMBOK_01832 | -
2-Oxogluterate dehydrogenase | 2-Oxoglutarate + Coenzyme A + Nicotinamide adenine dinucleotide -> CO2 + Nicotinamide adenine dinucleotide - reduced + Succinyl-CoA | cytosol | 1.2.1.52, 1.2.4.2, 1.8.1.4, 2.3.1.61 | DNMBOK_00758 or (DNMBOK_00757 and DNMBOK_00758) or (DNMBOK_00757 and DNMBOK_00758 and DNMBOK_01780) | -
2 oxoglutarate decarboxylase | 2-Oxoglutarate + H+ -> CO2 + Succinic semialdehyde | cytosol | 4.1.1.71 | DNMBOK_03161 | -
Aconitase (half-reaction A, Citrate hydro-lyase) | Citrate <-> Cis-Aconitate + H2O | cytosol | 4.2.1.3 | DNMBOK_01575 | -
Malate dehydrogenase (ubiquinone 8 as acceptor) | L-Malate + Ubiquinone-8 -> Oxaloacetate + Ubiquinol-8 | cytosol | - | DNMBOK_02195 | -
Malate dehydrogenase (menaquinone 8 as acceptor) | L-Malate + Menaquinone 8 -> Menaquinol 8 + Oxaloacetate | cytosol | - | DNMBOK_02195 | -
Fumarate reductase | Fumarate + Menaquinol 8 -> Menaquinone 8 + Succinate | cytosol | - | DNMBOK_00908 | -
Succinate dehydrogenase | Flavin adenine dinucleotide reduced + Fumarate -> Flavin adenine dinucleotide oxidized + Succinate | cytosol | 1.3.5.1 | DNMBOK_00908 or DNMBOK_01836 | -

Subsystem: Citric Acid Cycle